N-acetylneuraminate and N-acetylmannosamine degradation II in an organism or community that the file does not name
Subsystem of SRR22360832_bin.28 (ParkinsonLab/Chicken_microbiome), a genome-scale metabolic model of an organism or community that the file does not name. It holds 3 reactions and 1 gene.

1. N-Acetylneuraminate pyruvate-lyase (N-acetyl-D-mannosamine-forming) (rxn01322_c0), EC 4.1.3.3
   Neu5Ac ⇌ Pyruvate + N-Acetyl-D-mannosamine  (cytosol)
   Genes: k141_217115_3609_4469

2. N-Acetylneuraminate pyruvate-lyase (N-acetyl-D-mannosamine-forming) (rxn15266_c0), EC 4.1.3.3
   5-acetamido-3,5-dideoxy-D-glycero-alpha-D-galacto-non-2-ulopyranosonate ⇌ Pyruvate + N-Acetyl-D-mannosamine  (cytosol)
   Genes: k141_217115_3609_4469

3. N-Acetylneuraminate pyruvate-lyase (N-acetyl-D-mannosamine-forming) (rxn15267_c0), EC 4.1.3.3
   5-acetamido-3,5-dideoxy-D-glycero-beta-D-galacto-non-2-ulopyranosonate ⇌ Pyruvate + N-Acetyl-D-mannosamine  (cytosol)
   Genes: k141_217115_3609_4469